A KEGG organism pathway
Organism: Salinarchaeum sp. IM2453 (Prokaryotes > Archaea > Methanobacteriota > Salinarchaeum)
Projected from a reference pathway through KEGG orthologs, so not all of it need apply to this organism.

[Reaction sequence 1]
Step 1: L-Serine => O-Acetyl-L-serine. L-Serine + Acetyl-CoA <=> O-Acetyl-L-serine + CoA (R00586, EC 2.3.1.30). Catalysed by serine O-acetyltransferase: K0C01_04465.
Step 2: O-Acetyl-L-serine + Hydrogen sulfide => L-Cysteine. O-Acetyl-L-serine + Hydrogen sulfide <=> L-Cysteine + Acetate (R00897, EC 2.5.1.47). Catalysed by cysteine synthase: cysK (K0C01_06845), K0C01_06965, K0C01_08955.

[Further reactions]
* 3'-Phosphoadenylyl sulfate => Sulfite. Thioredoxin + 3'-Phosphoadenylyl sulfate <=> Thioredoxin disulfide + Sulfite + Adenosine 3',5'-bisphosphate (R02021, EC 1.8.4.8). Catalysed by phosphoadenosine phosphosulfate reductase: K0C01_05410.
* Thiosulfate => Sulfite. Thiosulfate + Cyanide ion <=> Sulfite + Thiocyanate (R01931, EC 2.8.1.1). Catalysed by thiosulfate/3-mercaptopyruvate sulfurtransferase: K0C01_08865, K0C01_10610.
* Thiosulfate <=> Hydrogen sulfide + Sulfite. Thiosulfate + Menaquinol <=> Sulfite + Hydrogen sulfide + Menaquinone (R10149, EC 1.8.5.5). Catalysed by thiosulfate reductase / polysulfide reductase chain A: K0C01_00030.
* L-Homoserine => O-Succinyl-L-homoserine. Succinyl-CoA + L-Homoserine <=> CoA + O-Succinyl-L-homoserine (R01777, EC 2.3.1.46). Catalysed by homoserine O-acetyltransferase/O-succinyltransferase: metX (K0C01_04725).

This pathway is Sulfur metabolism - Salinarchaeum sp. IM2453.
KEGG pathway saim00920
Class: Metabolism > Energy metabolism

[Modules complete in this genome]
* Cysteine biosynthesis, serine => cysteine (M00021)
